Pathway: Fatty acid metabolism - Gilliamella apicola
KEGG pathway gap01212
Organism: Gilliamella apicola (Prokaryotes > Bacteria > other Gammaproteobacteria > Gilliamella)
Derived from the reference map by orthology, which does not show that the pathway is active here.
Class: Pathway map

Fatty acid biosynthesis, elongation (module M00083, complete in this genome):
Step 1: Acetyl-[acyl-carrier protein] + Malonyl-[acyl-carrier protein] => Acetoacetyl-[acp]. Acetyl-[acyl-carrier protein] + Malonyl-[acyl-carrier protein] <=> Acetoacetyl-[acp] + CO2 + Acyl-carrier protein (R04355, EC 2.3.1.179, 2.3.1.41). Catalysed by 3-oxoacyl-[acyl-carrier-protein] synthase I: GAPWK_1745; 3-oxoacyl-[acyl-carrier-protein] synthase II: GAPWK_2433.
Step 2: Acetoacetyl-[acp] => (3R)-3-Hydroxybutanoyl-[acyl-carrier protein]. (3R)-3-Hydroxybutanoyl-[acyl-carrier protein] + NADP+ <=> Acetoacetyl-[acp] + NADPH + H+ (R04533, EC 1.1.1.100). Catalysed by 3-oxoacyl-[acyl-carrier protein] reductase: GAPWK_2237, GAPWK_2435.
Step 3: (3R)-3-Hydroxybutanoyl-[acyl-carrier protein] => But-2-enoyl-[acyl-carrier protein]. (3R)-3-Hydroxybutanoyl-[acyl-carrier protein] <=> But-2-enoyl-[acyl-carrier protein] + H2O (R04428, EC 4.2.1.59). Catalysed by 3-hydroxyacyl-[acyl-carrier protein] dehydratase / trans-2-decenoyl-[acyl-carrier protein] isomerase: GAPWK_0941; 3-hydroxyacyl-[acyl-carrier-protein] dehydratase: GAPWK_2752.
Step 4: But-2-enoyl-[acyl-carrier protein] => Butyryl-[acp]. Butyryl-[acp] + NAD+ <=> But-2-enoyl-[acyl-carrier protein] + NADH + H+ (R04429, EC 1.3.1.9). Catalysed by enoyl-[acyl-carrier protein] reductase I: GAPWK_0171. Alternatively: Butyryl-[acp] + NADP+ <=> But-2-enoyl-[acyl-carrier protein] + NADPH + H+ (R04430, EC 1.3.1.10). Catalysed by enoyl-[acyl-carrier protein] reductase I: GAPWK_0171.
Step 5: Butyryl-[acp] + Malonyl-[acyl-carrier protein] => 3-Oxohexanoyl-[acp]. Butyryl-[acp] + Malonyl-[acyl-carrier protein] <=> 3-Oxohexanoyl-[acp] + CO2 + Acyl-carrier protein (R04952, EC 2.3.1.179, 2.3.1.41). Catalysed by 3-oxoacyl-[acyl-carrier-protein] synthase I: GAPWK_1745; 3-oxoacyl-[acyl-carrier-protein] synthase II: GAPWK_2433.
Step 6: 3-Oxohexanoyl-[acp] => (3R)-3-Hydroxyhexanoyl-[acyl-carrier protein]. (3R)-3-Hydroxyhexanoyl-[acyl-carrier protein] + NADP+ <=> 3-Oxohexanoyl-[acp] + NADPH + H+ (R04953, EC 1.1.1.100). Catalysed by 3-oxoacyl-[acyl-carrier protein] reductase: GAPWK_2237, GAPWK_2435.
Step 7: (3R)-3-Hydroxyhexanoyl-[acyl-carrier protein] => trans-Hex-2-enoyl-[acp]. (3R)-3-Hydroxyhexanoyl-[acyl-carrier protein] <=> trans-Hex-2-enoyl-[acp] + H2O (R04954, EC 4.2.1.59). Catalysed by 3-hydroxyacyl-[acyl-carrier protein] dehydratase / trans-2-decenoyl-[acyl-carrier protein] isomerase: GAPWK_0941; 3-hydroxyacyl-[acyl-carrier-protein] dehydratase: GAPWK_2752.
Step 8: trans-Hex-2-enoyl-[acp] => Hexanoyl-[acp]. Hexanoyl-[acp] + NAD+ <=> trans-Hex-2-enoyl-[acp] + NADH + H+ (R04955, EC 1.3.1.9). Catalysed by enoyl-[acyl-carrier protein] reductase I: GAPWK_0171. Alternatively: Hexanoyl-[acp] + NADP+ <=> trans-Hex-2-enoyl-[acp] + NADPH + H+ (R04956, EC 1.3.1.10). Catalysed by enoyl-[acyl-carrier protein] reductase I: GAPWK_0171.
Step 9: Hexanoyl-[acp] + Malonyl-[acyl-carrier protein] => 3-Oxooctanoyl-[acp]. Hexanoyl-[acp] + Malonyl-[acyl-carrier protein] <=> 3-Oxooctanoyl-[acp] + CO2 + Acyl-carrier protein (R04957, EC 2.3.1.179, 2.3.1.41). Catalysed by 3-oxoacyl-[acyl-carrier-protein] synthase I: GAPWK_1745; 3-oxoacyl-[acyl-carrier-protein] synthase II: GAPWK_2433.
Step 10: 3-Oxooctanoyl-[acp] => (3R)-3-Hydroxyoctanoyl-[acyl-carrier protein]. (3R)-3-Hydroxyoctanoyl-[acyl-carrier protein] + NADP+ <=> 3-Oxooctanoyl-[acp] + NADPH + H+ (R04536, EC 1.1.1.100). Catalysed by 3-oxoacyl-[acyl-carrier protein] reductase: GAPWK_2237, GAPWK_2435.
Step 11: (3R)-3-Hydroxyoctanoyl-[acyl-carrier protein] => trans-Oct-2-enoyl-[acp]. (3R)-3-Hydroxyoctanoyl-[acyl-carrier protein] <=> trans-Oct-2-enoyl-[acp] + H2O (R04537, EC 4.2.1.59). Catalysed by 3-hydroxyacyl-[acyl-carrier protein] dehydratase / trans-2-decenoyl-[acyl-carrier protein] isomerase: GAPWK_0941; 3-hydroxyacyl-[acyl-carrier-protein] dehydratase: GAPWK_2752.
Step 12: trans-Oct-2-enoyl-[acp] => Octanoyl-[acp]. Octanoyl-[acp] + NAD+ <=> trans-Oct-2-enoyl-[acp] + NADH + H+ (R04958, EC 1.3.1.9). Catalysed by enoyl-[acyl-carrier protein] reductase I: GAPWK_0171. Alternatively: Octanoyl-[acp] + NADP+ <=> trans-Oct-2-enoyl-[acp] + NADPH + H+ (R04959, EC 1.3.1.10). Catalysed by enoyl-[acyl-carrier protein] reductase I: GAPWK_0171.
Step 13: Octanoyl-[acp] + Malonyl-[acyl-carrier protein] => 3-Oxodecanoyl-[acp]. Octanoyl-[acp] + Malonyl-[acyl-carrier protein] <=> 3-Oxodecanoyl-[acp] + CO2 + Acyl-carrier protein (R04960, EC 2.3.1.179, 2.3.1.41). Catalysed by 3-oxoacyl-[acyl-carrier-protein] synthase I: GAPWK_1745; 3-oxoacyl-[acyl-carrier-protein] synthase II: GAPWK_2433.
Step 14: 3-Oxodecanoyl-[acp] => (3R)-3-Hydroxydecanoyl-[acyl-carrier protein]. (3R)-3-Hydroxydecanoyl-[acyl-carrier protein] + NADP+ <=> 3-Oxodecanoyl-[acp] + NADPH (R04534, EC 1.1.1.100). Catalysed by 3-oxoacyl-[acyl-carrier protein] reductase: GAPWK_2237, GAPWK_2435.
Step 15: (3R)-3-Hydroxydecanoyl-[acyl-carrier protein] => trans-Dec-2-enoyl-[acp]. (3R)-3-Hydroxydecanoyl-[acyl-carrier protein] <=> trans-Dec-2-enoyl-[acp] + H2O (R04535, EC 4.2.1.59). Catalysed by 3-hydroxyacyl-[acyl-carrier protein] dehydratase / trans-2-decenoyl-[acyl-carrier protein] isomerase: GAPWK_0941; 3-hydroxyacyl-[acyl-carrier-protein] dehydratase: GAPWK_2752.
Step 16: trans-Dec-2-enoyl-[acp] => Decanoyl-[acp]. Decanoyl-[acp] + NAD+ <=> trans-Dec-2-enoyl-[acp] + NADH + H+ (R04961, EC 1.3.1.9). Catalysed by enoyl-[acyl-carrier protein] reductase I: GAPWK_0171. Alternatively: Decanoyl-[acp] + NADP+ <=> trans-Dec-2-enoyl-[acp] + NADPH + H+ (R04962, EC 1.3.1.10). Catalysed by enoyl-[acyl-carrier protein] reductase I: GAPWK_0171.
Step 17: Decanoyl-[acp] + Malonyl-[acyl-carrier protein] => 3-Oxododecanoyl-[acp]. Decanoyl-[acp] + Malonyl-[acyl-carrier protein] <=> 3-Oxododecanoyl-[acp] + CO2 + Acyl-carrier protein (R04963, EC 2.3.1.179, 2.3.1.41). Catalysed by 3-oxoacyl-[acyl-carrier-protein] synthase I: GAPWK_1745; 3-oxoacyl-[acyl-carrier-protein] synthase II: GAPWK_2433.
Step 18: 3-Oxododecanoyl-[acp] => (3R)-3-Hydroxydodecanoyl-[acyl-carrier protein]. (3R)-3-Hydroxydodecanoyl-[acyl-carrier protein] + NADP+ <=> 3-Oxododecanoyl-[acp] + NADPH + H+ (R04964, EC 1.1.1.100). Catalysed by 3-oxoacyl-[acyl-carrier protein] reductase: GAPWK_2237, GAPWK_2435.
Step 19: (3R)-3-Hydroxydodecanoyl-[acyl-carrier protein] => trans-Dodec-2-enoyl-[acp]. (3R)-3-Hydroxydodecanoyl-[acyl-carrier protein] <=> trans-Dodec-2-enoyl-[acp] + H2O (R04965, EC 4.2.1.59). Catalysed by 3-hydroxyacyl-[acyl-carrier protein] dehydratase / trans-2-decenoyl-[acyl-carrier protein] isomerase: GAPWK_0941; 3-hydroxyacyl-[acyl-carrier-protein] dehydratase: GAPWK_2752.
Step 20: trans-Dodec-2-enoyl-[acp] => Dodecanoyl-[acyl-carrier protein]. Dodecanoyl-[acyl-carrier protein] + NAD+ <=> trans-Dodec-2-enoyl-[acp] + NADH + H+ (R04724, EC 1.3.1.9). Catalysed by enoyl-[acyl-carrier protein] reductase I: GAPWK_0171. Alternatively: Dodecanoyl-[acyl-carrier protein] + NADP+ <=> trans-Dodec-2-enoyl-[acp] + NADPH + H+ (R04725, EC 1.3.1.10). Catalysed by enoyl-[acyl-carrier protein] reductase I: GAPWK_0171.
Step 21: Dodecanoyl-[acyl-carrier protein] + Malonyl-[acyl-carrier protein] => 3-Oxotetradecanoyl-[acp]. Dodecanoyl-[acyl-carrier protein] + Malonyl-[acyl-carrier protein] <=> 3-Oxotetradecanoyl-[acp] + CO2 + Acyl-carrier protein (R04726, EC 2.3.1.179, 2.3.1.41). Catalysed by 3-oxoacyl-[acyl-carrier-protein] synthase I: GAPWK_1745; 3-oxoacyl-[acyl-carrier-protein] synthase II: GAPWK_2433.
Step 22: 3-Oxotetradecanoyl-[acp] => (3R)-3-Hydroxytetradecanoyl-[acyl-carrier protein]. (3R)-3-Hydroxytetradecanoyl-[acyl-carrier protein] + NADP+ <=> 3-Oxotetradecanoyl-[acp] + NADPH + H+ (R04566, EC 1.1.1.100). Catalysed by 3-oxoacyl-[acyl-carrier protein] reductase: GAPWK_2237, GAPWK_2435.
Step 23: (3R)-3-Hydroxytetradecanoyl-[acyl-carrier protein] => trans-Tetradec-2-enoyl-[acp]. (3R)-3-Hydroxytetradecanoyl-[acyl-carrier protein] <=> trans-Tetradec-2-enoyl-[acp] + H2O (R04568, EC 4.2.1.59). Catalysed by 3-hydroxyacyl-[acyl-carrier protein] dehydratase / trans-2-decenoyl-[acyl-carrier protein] isomerase: GAPWK_0941; 3-hydroxyacyl-[acyl-carrier-protein] dehydratase: GAPWK_2752.
Step 24: trans-Tetradec-2-enoyl-[acp] => Tetradecanoyl-[acp]. Tetradecanoyl-[acp] + NAD+ <=> trans-Tetradec-2-enoyl-[acp] + NADH + H+ (R04966, EC 1.3.1.9). Catalysed by enoyl-[acyl-carrier protein] reductase I: GAPWK_0171. Alternatively: Tetradecanoyl-[acp] + NADP+ <=> trans-Tetradec-2-enoyl-[acp] + NADPH + H+ (R04967, EC 1.3.1.10). Catalysed by enoyl-[acyl-carrier protein] reductase I: GAPWK_0171.
Step 25: Tetradecanoyl-[acp] + Malonyl-[acyl-carrier protein] => 3-Oxohexadecanoyl-[acp]. Tetradecanoyl-[acp] + Malonyl-[acyl-carrier protein] <=> 3-Oxohexadecanoyl-[acp] + CO2 + Acyl-carrier protein (R04968, EC 2.3.1.179, 2.3.1.41). Catalysed by 3-oxoacyl-[acyl-carrier-protein] synthase I: GAPWK_1745; 3-oxoacyl-[acyl-carrier-protein] synthase II: GAPWK_2433.
Step 26: 3-Oxohexadecanoyl-[acp] => (3R)-3-Hydroxypalmitoyl-[acyl-carrier protein]. (3R)-3-Hydroxypalmitoyl-[acyl-carrier protein] + NADP+ <=> 3-Oxohexadecanoyl-[acp] + NADPH + H+ (R04543, EC 1.1.1.100). Catalysed by 3-oxoacyl-[acyl-carrier protein] reductase: GAPWK_2237, GAPWK_2435.
Step 27: (3R)-3-Hydroxypalmitoyl-[acyl-carrier protein] => trans-Hexadec-2-enoyl-[acp]. (3R)-3-Hydroxypalmitoyl-[acyl-carrier protein] <=> trans-Hexadec-2-enoyl-[acp] + H2O (R04544, EC 4.2.1.59). Catalysed by 3-hydroxyacyl-[acyl-carrier protein] dehydratase / trans-2-decenoyl-[acyl-carrier protein] isomerase: GAPWK_0941; 3-hydroxyacyl-[acyl-carrier-protein] dehydratase: GAPWK_2752.
Step 28: trans-Hexadec-2-enoyl-[acp] => Hexadecanoyl-[acp]. Hexadecanoyl-[acp] + NAD+ <=> trans-Hexadec-2-enoyl-[acp] + NADH + H+ (R04969, EC 1.3.1.9). Catalysed by enoyl-[acyl-carrier protein] reductase I: GAPWK_0171. Alternatively: Hexadecanoyl-[acp] + NADP+ <=> trans-Hexadec-2-enoyl-[acp] + NADPH + H+ (R04970, EC 1.3.1.10). Catalysed by enoyl-[acyl-carrier protein] reductase I: GAPWK_0171.

Fatty acid biosynthesis, initiation (module M00082, complete in this genome):
Step 1: Acetyl-CoA => Malonyl-CoA. ATP + Acetyl-CoA + HCO3- <=> ADP + Orthophosphate + Malonyl-CoA (R00742, EC 6.4.1.2). Catalysed by acetyl-CoA carboxylase, biotin carboxylase subunit: GAPWK_2056; acetyl-CoA carboxylase carboxyl transferase subunit alpha: GAPWK_2431; acetyl-CoA carboxylase carboxyl transferase subunit beta: GAPWK_2347; acetyl-CoA carboxylase biotin carboxyl carrier protein: GAPWK_2055; acetyl-CoA/propionyl-CoA/long-chain acyl-CoA carboxylase, biotin carboxylase, biotin carboxyl carrier protein: GAPWK_0731.
Step 2: Malonyl-CoA => Malonyl-[acyl-carrier protein]. Malonyl-CoA + Acyl-carrier protein <=> CoA + Malonyl-[acyl-carrier protein] (R01626, EC 2.3.1.39). Catalysed by [acyl-carrier-protein] S-malonyltransferase: GAPWK_2436.
Step 3: From the substrate of step 1: Acetyl-CoA => Acetyl-[acyl-carrier protein]. Reaction R01624. No gene is listed for this step.
Step 4: Acetyl-[acyl-carrier protein] + Malonyl-[acyl-carrier protein] => Acetoacetyl-[acp]. Reaction R04355 (GAPWK_1745, GAPWK_2433), as in step 1 of module M00083.
Alternative to steps 3-4: Acetyl-CoA + Malonyl-[acyl-carrier protein] => Acetoacetyl-[acp]. Acetyl-CoA + Malonyl-[acyl-carrier protein] <=> Acetoacetyl-[acp] + CoA + CO2 (R10707, EC 2.3.1.180). Catalysed by 3-oxoacyl-[acyl-carrier-protein] synthase III: GAPWK_2437.

Further reactions:
Hexadecanoyl-[acp] => 3-Oxostearoyl-[acp]. Hexadecanoyl-[acp] + Malonyl-[acyl-carrier protein] <=> 3-Oxostearoyl-[acp] + Acyl-carrier protein + CO2 (R07762, EC 2.3.1.179, 2.3.1.41). Catalysed by 3-oxoacyl-[acyl-carrier-protein] synthase I: GAPWK_1745; 3-oxoacyl-[acyl-carrier-protein] synthase II: GAPWK_2433.
3-Oxostearoyl-[acp] => (3R)-3-Hydroxyoctadecanoyl-[acyl-carrier protein]. 3-Oxostearoyl-[acp] + NADPH + H+ <=> (3R)-3-Hydroxyoctadecanoyl-[acyl-carrier protein] + NADP+ (R07763, EC 1.1.1.100). Catalysed by 3-oxoacyl-[acyl-carrier protein] reductase: GAPWK_2237, GAPWK_2435.
(3R)-3-Hydroxyoctadecanoyl-[acyl-carrier protein] => (2E)-Octadecenoyl-[acp]. (3R)-3-Hydroxyoctadecanoyl-[acyl-carrier protein] <=> (2E)-Octadecenoyl-[acp] + H2O (R07764, EC 2.3.1.-, 4.2.1.-). Catalysed by 3-hydroxyacyl-[acyl-carrier-protein] dehydratase: GAPWK_2752.
(2E)-Octadecenoyl-[acp] => Octadecanoyl-[acyl-carrier protein]. (2E)-Octadecenoyl-[acp] + NADH + H+ <=> Octadecanoyl-[acyl-carrier protein] + NAD+ (R07765, EC 1.3.1.9). Catalysed by enoyl-[acyl-carrier protein] reductase I: GAPWK_0171.

Modules complete in this genome:
Fatty acid biosynthesis, initiation (M00082)
Fatty acid biosynthesis, elongation (M00083)
